# Carbon metabolism - Erwinia pyri
KEGG pathway epi01200
Organism: Erwinia pyri (Prokaryotes > Bacteria > Enterobacteria > Erwinia)
The steps and any description are KEGG's general ones. This genome's genes are matched to them by orthology.
Class: Pathway map

Pentose phosphate pathway (Pentose phosphate cycle) (module M00004, complete in this genome):
Step 1: beta-D-Glucose 6-phosphate => D-Glucono-1,5-lactone 6-phosphate. beta-D-Glucose 6-phosphate + NADP+ <=> D-Glucono-1,5-lactone 6-phosphate + NADPH + H+ (R02736, EC 1.1.1.363, 1.1.1.49). Catalysed by glucose-6-phosphate 1-dehydrogenase: zwf (Q3V30_11770). Alternatively: beta-D-Glucose 6-phosphate + NAD+ <=> D-Glucono-1,5-lactone 6-phosphate + NADH + H+ (R10907, EC 1.1.1.363). Catalysed by glucose-6-phosphate 1-dehydrogenase: zwf.
Step 2: D-Glucono-1,5-lactone 6-phosphate => 6-Phospho-D-gluconate. D-Glucono-1,5-lactone 6-phosphate + H2O <=> 6-Phospho-D-gluconate (R02035, EC 3.1.1.31). Catalysed by 6-phosphogluconolactonase: Q3V30_07770, Q3V30_09945, pgl (Q3V30_14810), Q3V30_18610.
Step 3: 6-Phospho-D-gluconate => D-Ribulose 5-phosphate. 6-Phospho-D-gluconate + NADP+ <=> D-Ribulose 5-phosphate + CO2 + NADPH + H+ (R01528, EC 1.1.1.44). Catalysed by 6-phosphogluconate dehydrogenase: gndA (Q3V30_07460). Alternatively: 6-Phospho-D-gluconate + NAD+ <=> D-Ribulose 5-phosphate + CO2 + NADH + H+ (R10221, EC 1.1.1.343). Catalysed by 6-phosphogluconate dehydrogenase: gndA.
Step 4: D-Ribulose 5-phosphate <=> D-Xylulose 5-phosphate (R01529, EC 5.1.3.1). Catalysed by ribulose-phosphate 3-epimerase: rpe (Q3V30_01800).
Step 5: From the product of step 3: D-Ribulose 5-phosphate <=> D-Ribose 5-phosphate. D-Ribose 5-phosphate <=> D-Ribulose 5-phosphate (R01056, EC 5.3.1.6). Catalysed by ribose 5-phosphate isomerase A: rpiA (Q3V30_04065).
Step 6: D-Ribose 5-phosphate + D-Xylulose 5-phosphate <=> Sedoheptulose 7-phosphate + D-Glyceraldehyde 3-phosphate. Sedoheptulose 7-phosphate + D-Glyceraldehyde 3-phosphate <=> D-Ribose 5-phosphate + D-Xylulose 5-phosphate (R01641, EC 2.2.1.1). Catalysed by transketolase: tkt (Q3V30_04025), tkt (Q3V30_05955), Q3V30_08965, Q3V30_08970, Q3V30_10180, Q3V30_10185.
Step 7: Sedoheptulose 7-phosphate + D-Glyceraldehyde 3-phosphate <=> D-Erythrose 4-phosphate + D-Fructose 6-phosphate (R08575, EC 2.2.1.2). Catalysed by transaldolase: tal (Q3V30_05960), tal (Q3V30_18000).
Step 8: D-Erythrose 4-phosphate + D-Xylulose 5-phosphate <=> D-Fructose 6-phosphate + D-Glyceraldehyde 3-phosphate. D-Fructose 6-phosphate + D-Glyceraldehyde 3-phosphate <=> D-Erythrose 4-phosphate + D-Xylulose 5-phosphate (R01067, EC 2.2.1.1). Catalysed by transketolase: tkt, Q3V30_08965, Q3V30_08970, Q3V30_10180, Q3V30_10185.
Step 9: D-Fructose 6-phosphate <=> alpha-D-Glucose 6-phosphate. alpha-D-Glucose 6-phosphate <=> D-Fructose 6-phosphate (R13199, EC 5.3.1.9). Catalysed by glucose-6-phosphate isomerase: pgi (Q3V30_19690).
Step 10: alpha-D-Glucose 6-phosphate <=> beta-D-Glucose 6-phosphate (R02739, EC 5.3.1.9). Catalysed by glucose-6-phosphate isomerase: pgi.

Glycolysis (Embden-Meyerhof pathway), glucose => pyruvate (module M00001, complete in this genome):
Step 1: alpha-D-Glucose => alpha-D-Glucose 6-phosphate. ATP + alpha-D-Glucose <=> ADP + alpha-D-Glucose 6-phosphate (R01786, EC 2.7.1.2). Catalysed by glucokinase: glk (Q3V30_06195); glucokinase: Q3V30_01175.
Step 2: alpha-D-Glucose 6-phosphate <=> D-Fructose 6-phosphate. Reaction R13199 (pgi), as in step 9 of module M00004.
Step 3: D-Fructose 6-phosphate => D-Fructose 1,6-bisphosphate. ATP + D-Fructose 6-phosphate <=> ADP + D-Fructose 1,6-bisphosphate (R00756, EC 2.7.1.11). Catalysed by 6-phosphofructokinase 1: pfkA (Q3V30_20695).
Step 4: D-Fructose 1,6-bisphosphate <=> Glycerone phosphate + D-Glyceraldehyde 3-phosphate (R01068, EC 4.1.2.13). Catalysed by fructose-bisphosphate aldolase, class II: fbaA (Q3V30_04040).
Step 5: Glycerone phosphate <=> D-Glyceraldehyde 3-phosphate. D-Glyceraldehyde 3-phosphate <=> Glycerone phosphate (R01015, EC 5.3.1.1). Catalysed by triosephosphate isomerase (TIM): tpiA (Q3V30_20635).
Step 6: D-Glyceraldehyde 3-phosphate <=> 3-Phospho-D-glyceroyl phosphate. D-Glyceraldehyde 3-phosphate + Orthophosphate + NAD+ <=> 3-Phospho-D-glyceroyl phosphate + NADH + H+ (R01061, EC 1.2.1.12). Catalysed by glyceraldehyde 3-phosphate dehydrogenase (phosphorylating): gapA (Q3V30_11340).
Step 7: 3-Phospho-D-glyceroyl phosphate <=> 3-Phospho-D-glycerate. ATP + 3-Phospho-D-glycerate <=> ADP + 3-Phospho-D-glyceroyl phosphate (R01512, EC 2.7.2.3). Catalysed by phosphoglycerate kinase: pgk (Q3V30_04035).
Step 8: 3-Phospho-D-glycerate <=> 2-Phospho-D-glycerate. 2-Phospho-D-glycerate <=> 3-Phospho-D-glycerate (R01518, EC 5.4.2.11). Catalysed by 2,3-bisphosphoglycerate-dependent phosphoglycerate mutase: gpmA (Q3V30_14865); 2,3-bisphosphoglycerate-dependent phosphoglycerate mutase: gpmB (Q3V30_18055).
Step 9: 2-Phospho-D-glycerate <=> Phosphoenolpyruvate. 2-Phospho-D-glycerate <=> Phosphoenolpyruvate + H2O (R00658, EC 4.2.1.11). Catalysed by enolase 1/2/3: eno (Q3V30_04650).
Step 10: Phosphoenolpyruvate => Pyruvate. ATP + Pyruvate <=> ADP + Phosphoenolpyruvate (R00200, EC 2.7.1.40). Catalysed by pyruvate kinase: pykF (Q3V30_09290), pyk (Q3V30_11780).

Citrate cycle (TCA cycle, Krebs cycle) (module M00009, complete in this genome):
Step 1: Acetyl-CoA + Oxaloacetate <=> Citrate. Citrate + CoA <=> Acetyl-CoA + H2O + Oxaloacetate (R00351, EC 2.3.3.1). Catalysed by citrate synthase: Q3V30_15030.
Step 2: Citrate => Isocitrate. Citrate <=> cis-Aconitate + H2O (R01325, EC 4.2.1.3). Catalysed by aconitate hydratase 2 / 2-methylisocitrate dehydratase: acnB (Q3V30_17585); aconitate hydratase A / 2-methylisocitrate dehydratase: acnA (Q3V30_08715), acnA (Q3V30_11025). Then: Isocitrate <=> cis-Aconitate + H2O (R01900, EC 4.2.1.3). Catalysed by aconitate hydratase 2 / 2-methylisocitrate dehydratase: acnB; aconitate hydratase A / 2-methylisocitrate dehydratase: acnA. Alternatively: Citrate <=> Isocitrate (R01324, EC 4.2.1.3). Catalysed by aconitate hydratase 2 / 2-methylisocitrate dehydratase: acnB; aconitate hydratase A / 2-methylisocitrate dehydratase: acnA.
Step 3: Isocitrate => 2-Oxoglutarate. Isocitrate + NADP+ <=> Oxalosuccinate + NADPH + H+ (R01899, EC 1.1.1.42). Catalysed by isocitrate dehydrogenase: icd (Q3V30_08430). Then: Oxalosuccinate <=> 2-Oxoglutarate + CO2 (R00268, EC 1.1.1.42). Catalysed by isocitrate dehydrogenase: icd. Alternatively: Isocitrate + NADP+ <=> 2-Oxoglutarate + CO2 + NADPH + H+ (R00267, EC 1.1.1.42). Catalysed by isocitrate dehydrogenase: icd.
Step 4: 2-Oxoglutarate + Enzyme N6-(lipoyl)lysine => [Dihydrolipoyllysine-residue succinyltransferase] S-succinyldihydrolipoyllysine. 2-Oxoglutarate + Thiamin diphosphate <=> 3-Carboxy-1-hydroxypropyl-ThPP + CO2 (R00621, EC 1.2.4.2). Catalysed by 2-oxoglutarate dehydrogenase E1 component: sucA (Q3V30_15005). Then: 3-Carboxy-1-hydroxypropyl-ThPP + Enzyme N6-(lipoyl)lysine <=> [Dihydrolipoyllysine-residue succinyltransferase] S-succinyldihydrolipoyllysine + Thiamin diphosphate (R03316, EC 1.2.4.2). Catalysed by 2-oxoglutarate dehydrogenase E1 component: sucA. Alternatively: 2-Oxoglutarate + Enzyme N6-(lipoyl)lysine <=> [Dihydrolipoyllysine-residue succinyltransferase] S-succinyldihydrolipoyllysine + CO2 (R01700, EC 1.2.4.2). Catalysed by 2-oxoglutarate dehydrogenase E1 component: sucA.
Step 5: [Dihydrolipoyllysine-residue succinyltransferase] S-succinyldihydrolipoyllysine => Succinyl-CoA + Enzyme N6-(dihydrolipoyl)lysine. Succinyl-CoA + Enzyme N6-(dihydrolipoyl)lysine <=> CoA + [Dihydrolipoyllysine-residue succinyltransferase] S-succinyldihydrolipoyllysine (R02570, EC 2.3.1.61). Catalysed by 2-oxoglutarate dehydrogenase E2 component (dihydrolipoamide succinyltransferase): odhB (Q3V30_15000).
Step 6: Enzyme N6-(dihydrolipoyl)lysine => Enzyme N6-(lipoyl)lysine. Enzyme N6-(dihydrolipoyl)lysine + NAD+ <=> Enzyme N6-(lipoyl)lysine + NADH + H+ (R07618, EC 1.8.1.4). Catalysed by dihydrolipoyl dehydrogenase: lpdA (Q3V30_17610).
Step 7: Succinyl-CoA <=> Succinate. ATP + Succinate + CoA <=> ADP + Orthophosphate + Succinyl-CoA (R00405, EC 6.2.1.5). Catalysed by succinyl-CoA synthetase alpha subunit: sucD (Q3V30_14990); succinyl-CoA synthetase beta subunit: sucC (Q3V30_14995).
Step 8: Succinate <=> Fumarate. Quinone + Succinate <=> Hydroquinone + Fumarate (R02164, EC 1.3.5.1). Catalysed by succinate dehydrogenase flavoprotein subunit: sdhA (Q3V30_15015); succinate dehydrogenase iron-sulfur subunit: Q3V30_15010; succinate dehydrogenase cytochrome b subunit: sdhC (Q3V30_15025); succinate dehydrogenase membrane anchor subunit: sdhD (Q3V30_15020); succinate dehydrogenase flavoprotein subunit: frdA (Q3V30_18915); succinate dehydrogenase iron-sulfur subunit: Q3V30_18920; succinate dehydrogenase subunit C: frdC (Q3V30_18925); succinate dehydrogenase subunit D: frdD (Q3V30_18930).
Step 9: Fumarate <=> (S)-Malate. (S)-Malate <=> Fumarate + H2O (R01082, EC 4.2.1.2). Catalysed by fumarate hydratase, class I: fumA (Q3V30_08550); fumarate hydratase, class II: fumC (Q3V30_09620).
Step 10: (S)-Malate => Oxaloacetate. (S)-Malate + NAD+ <=> Oxaloacetate + NADH + H+ (R00342, EC 1.1.1.37). Catalysed by malate dehydrogenase: mdh (Q3V30_02435). Alternatively: (S)-Malate + Quinone <=> Oxaloacetate + Hydroquinone (R00361, EC 1.1.5.4). Catalysed by malate dehydrogenase (quinone): mqo (Q3V30_15710), mqo (Q3V30_20640).

Glyoxylate cycle (module M00012, complete in this genome):
Step 1: Acetyl-CoA + Oxaloacetate <=> Citrate. Reaction R00351 (Q3V30_15030), as in step 1 of module M00009.
Step 2: Citrate => cis-Aconitate. Reaction R01325 (acnB, acnA), as in step 2 of module M00009.
Step 3: cis-Aconitate => Isocitrate. Reaction R01900 (acnB, acnA), as in step 2 of module M00009.
Step 4: Isocitrate => Glyoxylate. Isocitrate <=> Succinate + Glyoxylate (R00479, EC 4.1.3.1). Catalysed by isocitrate/methylisocitrate lyase: aceA (Q3V30_19780).
Step 5: Acetyl-CoA + Glyoxylate <=> (S)-Malate. (S)-Malate + CoA <=> Acetyl-CoA + H2O + Glyoxylate (R00472, EC 2.3.3.9). Catalysed by malate synthase: aceB (Q3V30_19785).
Step 6: (S)-Malate <=> Oxaloacetate. Reaction R00342 (mdh), as in step 10 of module M00009.

Entner-Doudoroff pathway, glucose-6P => glyceraldehyde-3P + pyruvate (module M00008, complete in this genome):
Step 1: beta-D-Glucose 6-phosphate => D-Glucono-1,5-lactone 6-phosphate. Reaction R02736 (zwf), as in step 1 of module M00004.
Step 2: D-Glucono-1,5-lactone 6-phosphate => 6-Phospho-D-gluconate. Reaction R02035 (Q3V30_07770, Q3V30_09945, pgl, Q3V30_18610), as in step 2 of module M00004.
Step 3: 6-Phospho-D-gluconate => 2-Dehydro-3-deoxy-6-phospho-D-gluconate. 6-Phospho-D-gluconate <=> 2-Dehydro-3-deoxy-6-phospho-D-gluconate + H2O (R02036, EC 4.2.1.12). Catalysed by phosphogluconate dehydratase: edd (Q3V30_19765).
Step 4: 2-Dehydro-3-deoxy-6-phospho-D-gluconate <=> D-Glyceraldehyde 3-phosphate + Pyruvate (R05605, EC 4.1.2.14). Catalysed by 2-dehydro-3-deoxyphosphogluconate aldolase / (4S)-4-hydroxy-2-oxoglutarate aldolase: Q3V30_11765, Q3V30_19770.

Glycine cleavage system (module M00621, complete in this genome):
Step 1: Glycine + Lipoylprotein <=> [Protein]-S8-aminomethyldihydrolipoyllysine + CO2 (R03425, EC 1.4.4.2). Catalysed by glycine cleavage system P protein (glycine dehydrogenase): gcvP (Q3V30_04125).
Step 2: [Protein]-S8-aminomethyldihydrolipoyllysine + Tetrahydrofolate <=> Dihydrolipoylprotein + 5,10-Methylenetetrahydrofolate + Ammonia (R04125, EC 2.1.2.10). Catalysed by glycine cleavage system T protein (aminomethyltransferase): gcvT (Q3V30_04115).
Step 3: Dihydrolipoylprotein => Lipoylprotein. Dihydrolipoylprotein + NAD+ <=> Lipoylprotein + NADH + H+ (R03815, EC 1.8.1.4). Catalysed by dihydrolipoyl dehydrogenase: lpdA.
Step 4: From the substrate of step 2: Glycine + Tetrahydrofolate => Ammonia + 5,10-Methylenetetrahydrofolate. Glycine + Tetrahydrofolate + NAD+ <=> 5,10-Methylenetetrahydrofolate + Ammonia + CO2 + NADH + H+ (R01221, EC 1.4.1.27). Catalysed by glycine cleavage system P protein (glycine dehydrogenase): gcvP; dihydrolipoyl dehydrogenase: lpdA; glycine cleavage system T protein (aminomethyltransferase): gcvT; glycine cleavage system H protein: gcvH (Q3V30_04120).

Serine biosynthesis, glycerate-3P => serine (module M00020, complete in this genome):
Step 1: 3-Phospho-D-glycerate => 3-Phosphonooxypyruvate. 3-Phospho-D-glycerate + NAD+ <=> 3-Phosphonooxypyruvate + NADH + H+ (R01513, EC 1.1.1.95). Catalysed by D-3-phosphoglycerate dehydrogenase / 2-oxoglutarate reductase: serA (Q3V30_04070), Q3V30_09780, Q3V30_17525.
Step 2: 3-Phosphonooxypyruvate => O-Phospho-L-serine. O-Phospho-L-serine + 2-Oxoglutarate <=> 3-Phosphonooxypyruvate + L-Glutamate (R04173, EC 2.6.1.52). Catalysed by phosphoserine aminotransferase: serC (Q3V30_14050).
Step 3: O-Phospho-L-serine => L-Serine. O-Phospho-L-serine + H2O <=> L-Serine + Orthophosphate (R00582, EC 3.1.3.3). Catalysed by phosphoserine phosphatase: serB (Q3V30_18215).

Cysteine biosynthesis, serine => cysteine (module M00021, complete in this genome):
Step 1: L-Serine => O-Acetyl-L-serine. L-Serine + Acetyl-CoA <=> O-Acetyl-L-serine + CoA (R00586, EC 2.3.1.30). Catalysed by serine O-acetyltransferase: cysE (Q3V30_20840).
Step 2: O-Acetyl-L-serine + Hydrogen sulfide => L-Cysteine. O-Acetyl-L-serine + Hydrogen sulfide <=> L-Cysteine + Acetate (R00897, EC 2.5.1.47). Catalysed by cysteine synthase: Q3V30_04855.

Phosphate acetyltransferase-acetate kinase pathway, acetyl-CoA => acetate (module M00579, complete in this genome):
Step 1: Acetyl-CoA <=> Acetyl phosphate. Acetyl-CoA + Orthophosphate <=> CoA + Acetyl phosphate (R00230, EC 2.3.1.8). Catalysed by phosphate acetyltransferase: pta (Q3V30_06645).
Step 2: Acetyl phosphate <=> Acetate. ATP + Acetate <=> ADP + Acetyl phosphate (R00315, EC 2.7.2.1). Catalysed by acetate kinase: ackA (Q3V30_06650).

Reductive pentose phosphate cycle (Calvin cycle) (module M00165, partly present):
Step 1: CO2 + D-Ribulose 1,5-bisphosphate => 3-Phospho-D-glycerate. Reaction R00024. No gene is listed for this step.
Step 2: 3-Phospho-D-glycerate <=> 3-Phospho-D-glyceroyl phosphate. Reaction R01512 (pgk), as in step 7 of module M00001.
Step 3: 3-Phospho-D-glyceroyl phosphate <=> D-Glyceraldehyde 3-phosphate. Reaction R01061 (gapA), as in step 6 of module M00001.
Step 4: D-Glyceraldehyde 3-phosphate <=> Glycerone phosphate. Reaction R01015 (tpiA), as in step 5 of module M00001.
Step 5: D-Glyceraldehyde 3-phosphate + Glycerone phosphate <=> D-Fructose 1,6-bisphosphate. Reaction R01068 (fbaA), as in step 4 of module M00001.
Step 6: D-Fructose 1,6-bisphosphate => D-Fructose 6-phosphate. D-Fructose 1,6-bisphosphate + H2O <=> D-Fructose 6-phosphate + Orthophosphate (R00762, EC 3.1.3.11). Catalysed by fructose-1,6-bisphosphatase II: glpX (Q3V30_20610); fructose-1,6-bisphosphatase I: fbp (Q3V30_18675).
Step 7: D-Fructose 6-phosphate + D-Glyceraldehyde 3-phosphate <=> D-Erythrose 4-phosphate + D-Xylulose 5-phosphate. Reaction R01067 (tkt, Q3V30_08965, Q3V30_08970, Q3V30_10180, Q3V30_10185), as in step 8 of module M00004.
Step 8: D-Erythrose 4-phosphate + Glycerone phosphate => Sedoheptulose 1,7-bisphosphate. Sedoheptulose 1,7-bisphosphate <=> Glycerone phosphate + D-Erythrose 4-phosphate (R01829, EC 4.1.2.13). Catalysed by fructose-bisphosphate aldolase, class II: fbaA.
Step 9: From the product of step 7: D-Erythrose 4-phosphate + D-Fructose 6-phosphate <=> Sedoheptulose 7-phosphate + D-Glyceraldehyde 3-phosphate. Reaction R08575 (tal), as in step 7 of module M00004.
Step 10: From the product of step 8: Sedoheptulose 1,7-bisphosphate => Sedoheptulose 7-phosphate. Reaction R01845. No gene is listed for this step.
Step 11: Sedoheptulose 7-phosphate + D-Glyceraldehyde 3-phosphate <=> D-Ribose 5-phosphate + D-Xylulose 5-phosphate. Reaction R01641 (tkt, Q3V30_08965, Q3V30_08970, Q3V30_10180, Q3V30_10185), as in step 6 of module M00004.
Step 12: D-Ribose 5-phosphate <=> D-Ribulose 5-phosphate. Reaction R01056 (rpiA), as in step 5 of module M00004.
Step 13: From the product of step 11: D-Xylulose 5-phosphate <=> D-Ribulose 5-phosphate. Reaction R01529 (rpe), as in step 4 of module M00004.
Step 14: D-Ribulose 5-phosphate => D-Ribulose 1,5-bisphosphate. ATP + D-Ribulose 5-phosphate <=> ADP + D-Ribulose 1,5-bisphosphate (R01523, EC 2.7.1.19). Catalysed by phosphoribulokinase: Q3V30_01875.

C4-dicarboxylic acid cycle, phosphoenolpyruvate carboxykinase type (module M00170, partly present):
Step 1: Phosphoenolpyruvate => Oxaloacetate. Orthophosphate + Oxaloacetate <=> H2O + Phosphoenolpyruvate + CO2 (R00345, EC 4.1.1.31). Catalysed by phosphoenolpyruvate carboxylase: ppc (Q3V30_20530).
Step 2: Oxaloacetate <=> L-Aspartate. Reaction R00355. No gene is listed for this step.
Step 3: L-Aspartate <=> Oxaloacetate. Reaction R00355. No gene is listed for this step.
Step 4: Oxaloacetate => Phosphoenolpyruvate. ATP + Oxaloacetate <=> ADP + Phosphoenolpyruvate + CO2 (R00341, EC 4.1.1.49). Catalysed by phosphoenolpyruvate carboxykinase (ATP): pckA (Q3V30_01725).

Further reactions:
* Acetyl-CoA => Malonyl-CoA. ATP + Acetyl-CoA + HCO3- <=> ADP + Orthophosphate + Malonyl-CoA (R00742, EC 6.4.1.2). Catalysed by acetyl-CoA carboxylase, biotin carboxylase subunit: accC (Q3V30_02315); acetyl-CoA carboxylase carboxyl transferase subunit alpha: accA (Q3V30_17215); acetyl-CoA carboxylase carboxyl transferase subunit beta: accD (Q3V30_06575); acetyl-CoA carboxylase biotin carboxyl carrier protein: accB (Q3V30_02320).
* 3-Hydroxypropionyl-CoA => Propenoyl-CoA. 3-Hydroxypropionyl-CoA <=> Propenoyl-CoA + H2O (R03045, EC 4.2.1.17). Catalysed by 3-hydroxyacyl-CoA dehydrogenase / enoyl-CoA hydratase / 3-hydroxybutyryl-CoA epimerase: fadJ (Q3V30_06420); 3-hydroxyacyl-CoA dehydrogenase / enoyl-CoA hydratase / 3-hydroxybutyryl-CoA epimerase / enoyl-CoA isomerase: fadB (Q3V30_20055).
* Crotonoyl-CoA <=> (S)-3-Hydroxybutanoyl-CoA. (S)-3-Hydroxybutanoyl-CoA <=> Crotonoyl-CoA + H2O (R03026, EC 4.2.1.17). Catalysed by 3-hydroxyacyl-CoA dehydrogenase / enoyl-CoA hydratase / 3-hydroxybutyryl-CoA epimerase: fadJ; 3-hydroxyacyl-CoA dehydrogenase / enoyl-CoA hydratase / 3-hydroxybutyryl-CoA epimerase / enoyl-CoA isomerase: fadB.
* (S)-3-Hydroxybutanoyl-CoA <=> Acetoacetyl-CoA. (S)-3-Hydroxybutanoyl-CoA + NAD+ <=> Acetoacetyl-CoA + NADH + H+ (R01975, EC 1.1.1.35). Catalysed by 3-hydroxyacyl-CoA dehydrogenase / enoyl-CoA hydratase / 3-hydroxybutyryl-CoA epimerase: fadJ; 3-hydroxyacyl-CoA dehydrogenase / enoyl-CoA hydratase / 3-hydroxybutyryl-CoA epimerase / enoyl-CoA isomerase: fadB.
* Acetoacetyl-CoA <=> Acetyl-CoA. 2 Acetyl-CoA <=> CoA + Acetoacetyl-CoA (R00238, EC 2.3.1.9). Catalysed by acetyl-CoA C-acetyltransferase: Q3V30_00450.
* Pyruvate => Phosphoenolpyruvate. ATP + Pyruvate + H2O <=> AMP + Phosphoenolpyruvate + Orthophosphate (R00199, EC 2.7.9.2). Catalysed by pyruvate, water dikinase: ppsA (Q3V30_09225).
* Acetoacetyl-CoA <=> (R)-3-Hydroxybutanoyl-CoA. (R)-3-Hydroxybutanoyl-CoA + NADP+ <=> Acetoacetyl-CoA + NADPH + H+ (R01977, EC 1.1.1.36). Catalysed by acetoacetyl-CoA reductase: phbB (Q3V30_08730).
* Hydrogen peroxide => Oxygen. 2 Hydrogen peroxide <=> Oxygen + 2 H2O (R00009, EC 1.11.1.6). Catalysed by catalase: katE (Q3V30_09085), Q3V30_18350.
* Glycine => L-Serine. 5,10-Methylenetetrahydrofolate + Glycine + H2O <=> Tetrahydrofolate + L-Serine (R00945, EC 2.1.2.1). Catalysed by glycine hydroxymethyltransferase: glyA (Q3V30_05555).
* (S)-Malate <=> Pyruvate. (S)-Malate + NAD+ <=> Pyruvate + CO2 + NADH + H+ (R00214, EC 1.1.1.38). Catalysed by malate dehydrogenase (oxaloacetate-decarboxylating): Q3V30_07155.
* Acetate => Acetyl-CoA. ATP + Acetate + CoA <=> AMP + Diphosphate + Acetyl-CoA (R00235, EC 6.2.1.1). Catalysed by acetyl-CoA synthetase: acs (Q3V30_19185).
* 10-Formyltetrahydrofolate => 5,10-Methenyltetrahydrofolate. 5,10-Methenyltetrahydrofolate + H2O <=> 10-Formyltetrahydrofolate + H+ (R01655, EC 3.5.4.9). Catalysed by methylenetetrahydrofolate dehydrogenase (NADP+) / methenyltetrahydrofolate cyclohydrolase: folD (Q3V30_15865).
* 5,10-Methenyltetrahydrofolate => 5,10-Methylenetetrahydrofolate. 5,10-Methylenetetrahydrofolate + NADP+ <=> 5,10-Methenyltetrahydrofolate + NADPH (R01220, EC 1.5.1.5). Catalysed by methylenetetrahydrofolate dehydrogenase (NADP+) / methenyltetrahydrofolate cyclohydrolase: folD.
* 5,10-Methylenetetrahydrofolate => 5-Methyltetrahydrofolate. 5-Methyltetrahydrofolate + NAD+ <=> 5,10-Methylenetetrahydrofolate + NADH + H+ (R07168, EC 1.5.1.54). Catalysed by methylenetetrahydrofolate reductase (NADH): metF (Q3V30_20535).
* 3-Oxopropanoate => Acetyl-CoA. 3-Oxopropanoate + CoA + NAD+ <=> Acetyl-CoA + CO2 + NADH + H+ (R00705, EC 1.2.1.18, 1.2.1.27). Catalysed by malonate-semialdehyde dehydrogenase (acetylating) / methylmalonate-semialdehyde dehydrogenase: Q3V30_01405.
* 3-Oxopropanoate => Acetyl-CoA. 3-Oxopropanoate + CoA + NADP+ <=> Acetyl-CoA + CO2 + NADPH + H+ (R00706, EC 1.2.1.18). Catalysed by malonate-semialdehyde dehydrogenase (acetylating) / methylmalonate-semialdehyde dehydrogenase: Q3V30_01405.
* 2-Dehydro-3-deoxy-D-gluconate => 2-Dehydro-3-deoxy-6-phospho-D-gluconate. ATP + 2-Dehydro-3-deoxy-D-gluconate <=> ADP + 2-Dehydro-3-deoxy-6-phospho-D-gluconate (R01541, EC 2.7.1.45). Catalysed by 2-dehydro-3-deoxygluconokinase: Q3V30_00095, Q3V30_00785.
* D-Ribose 5-phosphate <=> 5-Phospho-alpha-D-ribose 1-diphosphate. ATP + D-Ribose 5-phosphate <=> AMP + 5-Phospho-alpha-D-ribose 1-diphosphate (R01049, EC 2.7.6.1). Catalysed by ribose-phosphate pyrophosphokinase: prs (Q3V30_08820).
* 2-Oxoglutarate <=> L-Glutamate. L-Glutamate + NADP+ + H2O <=> 2-Oxoglutarate + Ammonia + NADPH + H+ (R00248, EC 1.4.1.3). Catalysed by glutamate dehydrogenase (NAD(P)+): Q3V30_09835.
* (Z)-But-2-ene-1,2,3-tricarboxylate <=> (2S,3R)-3-Hydroxybutane-1,2,3-tricarboxylate. (2S,3R)-3-Hydroxybutane-1,2,3-tricarboxylate <=> (Z)-But-2-ene-1,2,3-tricarboxylate + H2O (R04425, EC 4.2.1.99). Catalysed by aconitate hydratase 2 / 2-methylisocitrate dehydratase: acnB; aconitate hydratase A / 2-methylisocitrate dehydratase: acnA.
* Pyruvate => Acetyl-CoA. Pyruvate + CoA + NAD+ <=> Acetyl-CoA + CO2 + NADH + H+ (R00209, EC 1.2.1.104). Catalysed by pyruvate dehydrogenase E1 component: aceE (Q3V30_17620); dihydrolipoyl dehydrogenase: lpdA; pyruvate dehydrogenase E2 component (dihydrolipoyllysine-residue acetyltransferase): aceF (Q3V30_17615).
* Crotonoyl-CoA => Butanoyl-CoA. Butanoyl-CoA + NAD+ <=> Crotonoyl-CoA + NADH + H+ (R01171, EC 1.3.1.44). Catalysed by enoyl-[acyl-carrier protein] reductase / trans-2-enoyl-CoA reductase (NAD+): Q3V30_09845.
* 2-Oxoglutarate => Succinyl-CoA. 2-Oxoglutarate + CoA + NAD+ <=> Succinyl-CoA + CO2 + NADH + H+ (R08549, EC 1.2.1.105). Catalysed by 2-oxoglutarate dehydrogenase E1 component: sucA; dihydrolipoyl dehydrogenase: lpdA; 2-oxoglutarate dehydrogenase E2 component (dihydrolipoamide succinyltransferase): odhB.
* alpha-D-Glucose 6-phosphate <=> beta-D-Fructose 6-phosphate (R02740, EC 5.3.1.9). Catalysed by glucose-6-phosphate isomerase: pgi.
* L-Serine => Ammonia + Pyruvate. L-Serine <=> Pyruvate + Ammonia (R00220, EC 4.3.1.17, 4.3.1.19). Catalysed by L-serine dehydratase: sdaA (Q3V30_11520); threonine dehydratase: ilvA (Q3V30_20385).
* Formate => CO2. Formate + NAD+ <=> H+ + CO2 + NADH (R00519, EC 1.17.1.9). Catalysed by formate dehydrogenase major subunit: fdhF (Q3V30_10150); formate dehydrogenase iron-sulfur subunit: fdxH (Q3V30_00140); formate dehydrogenase subunit gamma: fdoI (Q3V30_00135).
* D-Gluconic acid => 6-Phospho-D-gluconate. ATP + D-Gluconic acid <=> ADP + 6-Phospho-D-gluconate (R01737, EC 2.7.1.12). Catalysed by gluconokinase: gntK (Q3V30_01590), gntK (Q3V30_19760).
* Formaldehyde => Formate. S-Formylglutathione + H2O <=> Formate + Glutathione (R00527, EC 3.1.2.12). Catalysed by S-formylglutathione hydrolase: fghA (Q3V30_07085).
* Formaldehyde => Formate. Formaldehyde + NAD+ + H2O <=> Formate + NADH + H+ (R00604, EC 1.2.1.46). Catalysed by glutathione-independent formaldehyde dehydrogenase: Q3V30_12415.
* Formaldehyde => Formate. Glutathione + Formaldehyde <=> S-(Hydroxymethyl)glutathione (R06982, EC 4.4.1.22). Catalysed by S-(hydroxymethyl)glutathione synthase: gfa (Q3V30_21935).
* Formaldehyde => Formate. S-(Hydroxymethyl)glutathione + NAD+ <=> S-Formylglutathione + NADH + H+ (R06983, EC 1.1.1.284). Catalysed by S-(hydroxymethyl)glutathione dehydrogenase / alcohol dehydrogenase: Q3V30_03335, Q3V30_07090, Q3V30_21930.
* D-Glucono-1,5-lactone => D-Gluconic acid. D-Glucono-1,5-lactone + H2O <=> D-Gluconic acid (R01519, EC 3.1.1.17). Catalysed by gluconolactonase: Q3V30_09785.

Modules complete in this genome:
* Serine biosynthesis, glycerate-3P => serine (M00020)
* Cysteine biosynthesis, serine => cysteine (M00021)
* Citrate cycle, first carbon oxidation, oxaloacetate => 2-oxoglutarate (M00010)
* Citrate cycle, second carbon oxidation, 2-oxoglutarate => oxaloacetate (M00011)
* Glyoxylate cycle (M00012)
* Glycolysis, core module involving three-carbon compounds (M00002)
* Pentose phosphate pathway (Pentose phosphate cycle) (M00004)
* PRPP biosynthesis, ribose-5P => PRPP (M00005)
* Pentose phosphate pathway, oxidative phase, glucose-6P => ribulose-5P (M00006)
* Glycolysis (Embden-Meyerhof pathway), glucose => pyruvate (M00001)
* Pentose phosphate pathway, non-oxidative phase, fructose-6P => ribose-5P (M00007)
* Entner-Doudoroff pathway, glucose-6P => glyceraldehyde-3P + pyruvate (M00008)
* Citrate cycle (TCA cycle, Krebs cycle) (M00009)
* Glycine cleavage system (M00621)
* Phosphate acetyltransferase-acetate kinase pathway, acetyl-CoA => acetate (M00579)
* CAM (Crassulacean acid metabolism), dark (M00168)
* Pyruvate oxidation, pyruvate => acetyl-CoA (M00307)
